MetaCyc:guanosine ribonucleotides de novo biosynthesis in Arabidopsis thaliana
Subsystem of Model Exported from COBRA Toolbox (emilpaulitz/PCM), a genome-scale metabolic model of Arabidopsis thaliana. It holds 4 reactions and 12 genes.

1. ATP:GDP phosphotransferase, EC 2.7.4.6
   Adenosine 5-triphosphate + Guanosine diphosphate => Adenosine 5-diphosphate + Guanosine triphosphate  (chloroplast)
   Genes: EZV62_023850 or lcl_VAHF01000011.1_prot_TXG50672.1_514 or lcl_VAHF01000011.1_prot_TXG51326.1_1168
   Rhea 27686, 27687; KEGG R00330; MetaNetX MNXR190718

2. ATP:GMP phosphotransferase, EC 2.7.4.8
   Adenosine 5-triphosphate + GMP <=> Adenosine 5-diphosphate + Guanosine diphosphate + 2 H+, proton  (chloroplast)
   Genes: AT3G06200 [At3g06200]
   Rhea 20780, 20781; KEGG R00332; MetaNetX MNXR188119
   Note: Imported from aragem model, gpr from Uniprot

3. IMP:NAD+ oxidoreductase, EC 1.1.1.205
   H2O, water + NAD+ + H+, proton + Inosine 5-Monophosphate <=> NADH + Xanthosine 5'-phosphate  (chloroplast)
   Genes: GRMZM2G035042_T01.CDS
   Rhea 11708, 11709; KEGG R01130; MetaNetX MNXR188253
   Note: Evidence and GPR from Uniprot or BRENDA

4. xanthosine-5'-phosphate:L-glutamine amido-ligase (AMP-forming), EC 6.3.5.2
   H2O, water + Adenosine 5-triphosphate + Glutamine + Xanthosine 5'-phosphate => Diphosphate, Pyrophosphate + Adenosine 5-monophosphate + Glutamate + 2 H+, proton + GMP  (chloroplast)
   Genes: GRMZM2G029573_T02.CDS or GRMZM2G029573_T03.CDS or GRMZM2G029573_T04.CDS or GRMZM2G147450_T03.CDS or GRMZM2G147450_T01.CDS or GRMZM2G147450_T02.CDS or GRMZM2G029573_T01.CDS
   Rhea 11680, 11681; KEGG R01231; MetaNetX MNXR188149
   Note: Evidence and GPR from Uniprot or BRENDA

Genes: EZV62_023850, lcl_VAHF01000011.1_prot_TXG50672.1_514, lcl_VAHF01000011.1_prot_TXG51326.1_1168, AT3G06200, GRMZM2G035042_T01.CDS, GRMZM2G029573_T02.CDS, GRMZM2G029573_T03.CDS, GRMZM2G029573_T04.CDS, GRMZM2G147450_T03.CDS, GRMZM2G147450_T01.CDS, GRMZM2G147450_T02.CDS, GRMZM2G029573_T01.CDS